One subsystem of Generated by homology with MetaCyc database (JunGeng/Microbiota-D3), a genome-scale metabolic model of Eggerthella lenta DSM 2243: 3 reactions and 3 genes.

1. alanine aminotransferase;alanine:2-oxoglutarate aminotransferase;alanine transaminase;glutamatemdashpyruvate aminotransferase;L-alanine:2-oxoglutarate aminotransferase, EC 2.6.1.2
   2-oxoglutarate + L-alanine <-> L-glutamate + pyruvate  (system)
   Genes: WP_114516216.1

2. phosphoenolpyruvate carboxylase, EC 4.1.1.31
   hydrogencarbonate + phosphoenolpyruvate -> oxaloacetate + phosphate  (system)
   Genes: WP_009608513.1

3. malate dehydrogenase;malate dehydrogenase (NAD-linked);malate dehydrogenase (NAD), EC 1.1.1.37
   (S)-malate + NAD+ <-> NADH + oxaloacetate + H+  (system)
   Genes: mdh [WP_009304727.1]

Genes: WP_114516216.1, WP_009608513.1, mdh

Subsystem: C4 photosynthetic carbon assimilation cycle, NAD-ME type